A KEGG organism pathway
Organism: Nitrosopumilus sp. K4 (Prokaryotes > Archaea > Nitrososphaerota > Nitrosopumilus)
Derived from the reference map by orthology, which does not show that the pathway is active here.

[Reactions]
* Acetoacetyl-[acp] => (3R)-3-Hydroxybutanoyl-[acyl-carrier protein]. (3R)-3-Hydroxybutanoyl-[acyl-carrier protein] + NADP+ <=> Acetoacetyl-[acp] + NADPH + H+ (R04533, EC 1.1.1.100). Catalysed by 3-oxoacyl-[acyl-carrier protein] reductase: NsoK4_08270.
* 3-Oxohexanoyl-[acp] => (3R)-3-Hydroxyhexanoyl-[acyl-carrier protein]. (3R)-3-Hydroxyhexanoyl-[acyl-carrier protein] + NADP+ <=> 3-Oxohexanoyl-[acp] + NADPH + H+ (R04953, EC 1.1.1.100). Catalysed by 3-oxoacyl-[acyl-carrier protein] reductase: NsoK4_08270.
* 3-Oxooctanoyl-[acp] => (3R)-3-Hydroxyoctanoyl-[acyl-carrier protein]. (3R)-3-Hydroxyoctanoyl-[acyl-carrier protein] + NADP+ <=> 3-Oxooctanoyl-[acp] + NADPH + H+ (R04536, EC 1.1.1.100). Catalysed by 3-oxoacyl-[acyl-carrier protein] reductase: NsoK4_08270.
* 3-Oxodecanoyl-[acp] => (3R)-3-Hydroxydecanoyl-[acyl-carrier protein]. (3R)-3-Hydroxydecanoyl-[acyl-carrier protein] + NADP+ <=> 3-Oxodecanoyl-[acp] + NADPH (R04534, EC 1.1.1.100). Catalysed by 3-oxoacyl-[acyl-carrier protein] reductase: NsoK4_08270.
* 3-Oxododecanoyl-[acp] => (3R)-3-Hydroxydodecanoyl-[acyl-carrier protein]. (3R)-3-Hydroxydodecanoyl-[acyl-carrier protein] + NADP+ <=> 3-Oxododecanoyl-[acp] + NADPH + H+ (R04964, EC 1.1.1.100). Catalysed by 3-oxoacyl-[acyl-carrier protein] reductase: NsoK4_08270.
* 3-Oxotetradecanoyl-[acp] => (3R)-3-Hydroxytetradecanoyl-[acyl-carrier protein]. (3R)-3-Hydroxytetradecanoyl-[acyl-carrier protein] + NADP+ <=> 3-Oxotetradecanoyl-[acp] + NADPH + H+ (R04566, EC 1.1.1.100). Catalysed by 3-oxoacyl-[acyl-carrier protein] reductase: NsoK4_08270.
* 3-Oxohexadecanoyl-[acp] => (3R)-3-Hydroxypalmitoyl-[acyl-carrier protein]. (3R)-3-Hydroxypalmitoyl-[acyl-carrier protein] + NADP+ <=> 3-Oxohexadecanoyl-[acp] + NADPH + H+ (R04543, EC 1.1.1.100). Catalysed by 3-oxoacyl-[acyl-carrier protein] reductase: NsoK4_08270.
* 3-Oxohexanoyl-CoA <=> Butanoyl-CoA + Acetyl-CoA. Acetyl-CoA + Butanoyl-CoA <=> CoA + 3-Oxohexanoyl-CoA (R01177, EC 2.3.1.9). Catalysed by acetyl-CoA C-acetyltransferase: NsoK4_00090, NsoK4_04060.
* Acetoacetyl-CoA <=> Acetyl-CoA. 2 Acetyl-CoA <=> CoA + Acetoacetyl-CoA (R00238, EC 2.3.1.9). Catalysed by acetyl-CoA C-acetyltransferase: NsoK4_00090, NsoK4_04060.
* 3-Oxostearoyl-[acp] => (3R)-3-Hydroxyoctadecanoyl-[acyl-carrier protein]. 3-Oxostearoyl-[acp] + NADPH + H+ <=> (3R)-3-Hydroxyoctadecanoyl-[acyl-carrier protein] + NADP+ (R07763, EC 1.1.1.100). Catalysed by 3-oxoacyl-[acyl-carrier protein] reductase: NsoK4_08270.

Name of this pathway: Fatty acid metabolism - Nitrosopumilus sp. K4
KEGG pathway nip01212
Class: Pathway map
